One subsystem of Nostoc_punctiforme_PCC_73102_net_KBase_model (jackmeersman/ComputationalBiologyResearch), a genome-scale metabolic model of Nostoc punctiforme PCC 73102: 8 reactions and 10 genes.
The model file names no subsystems; reactions are grouped by the subsystem or pathway that their identifiers have in BiGG, VMH, KEGG or MetaCyc, so a group may be only a fragment of its pathway.

1. chenodeoxycholoyltaurine amidohydrolase, EC 3.5.1.24, 3.5.1.74
   H2O + Taurochenodeoxycholate ⇌ Taurine + Chenodiol  (cytosol_0)
   Genes: kb|g.27055.CDS.3462 or kb|g.27055.CDS.1988 or kb|g.27055.CDS.6307 or kb|g.27055.CDS.2269 or kb|g.27055.CDS.1121 or kb|g.27055.CDS.4654 or kb|g.27055.CDS.4572 or kb|g.27055.CDS.1236

2. Taurocholate amidohydrolase, EC 3.5.1.24
   H2O + Taurocholate ⇌ Taurine + Cholate  (cytosol_0)
   Genes: kb|g.27055.CDS.1236 or kb|g.27055.CDS.4572 or kb|g.27055.CDS.1121 or kb|g.27055.CDS.4654 or kb|g.27055.CDS.2269 or kb|g.27055.CDS.6307 or kb|g.27055.CDS.1988 or kb|g.27055.CDS.3462

3. Glycocholate amidohydrolase, EC 3.5.1.24
   H2O + Glycocholate ⇌ Glycine + Cholate  (cytosol_0)
   Genes: kb|g.27055.CDS.4572 or kb|g.27055.CDS.1236 or kb|g.27055.CDS.3462 or kb|g.27055.CDS.1988 or kb|g.27055.CDS.6307 or kb|g.27055.CDS.2269 or kb|g.27055.CDS.4654 or kb|g.27055.CDS.1121

4. Glycochenodeoxycholate amidohydrolase, EC 3.5.1.24
   H2O + Glycochenodeoxycholate ⇌ Glycine + Chenodiol  (cytosol_0)
   Genes: kb|g.27055.CDS.4572 or kb|g.27055.CDS.1236 or kb|g.27055.CDS.2269 or kb|g.27055.CDS.4654 or kb|g.27055.CDS.1121 or kb|g.27055.CDS.1988 or kb|g.27055.CDS.6307 or kb|g.27055.CDS.3462

5. 3alpha 7alpha 12alpha trihydroxy 5beta cholanoyl CoA propanoyl CoA C acyltransferase, EC 2.3.1.176
   Propionyl-CoA + Choloyl-CoA ⇌ CoA + 3alpha,7alpha,12alpha-Trihydroxy-5beta-24-oxocholestanoyl-CoA  (cytosol_0)
   Genes: kb|g.27055.CDS.2174

6. 3alpha 7alpha 12alpha 24 tetrahydroxy 5beta cholestanoyl CoA NAD oxidoreductase, EC 1.1.1.35
   NAD + 3alpha,7alpha,12alpha,24-Tetrahydroxy-5beta-cholestanoyl-CoA ⇌ NADH + H+ + 3alpha,7alpha,12alpha-Trihydroxy-5beta-24-oxocholestanoyl-CoA  (cytosol_0)
   Genes: kb|g.27055.CDS.7053

7. 3alpha 7alpha 24 trihydroxy 5beta cholestanoyl CoA NAD oxidoreductase, EC 1.1.1.35
   NAD + 3alpha,7alpha,24-Trihydroxy-5beta-cholestanoyl-CoA ⇌ NADH + H+ + 3alpha,7alpha-Dihydroxy-5beta-24-oxocholestanoyl-CoA  (cytosol_0)
   Genes: kb|g.27055.CDS.7053

8. Propanoyl-CoA:acetyl-CoA C-acyltransferase, EC 2.3.1.176
   Propionyl-CoA + Chenodeoxycholoyl-CoA ⇌ CoA + 3alpha,7alpha-Dihydroxy-5beta-24-oxocholestanoyl-CoA  (cytosol_0)
   Genes: kb|g.27055.CDS.2174

Subsystem: Primary bile acid biosynthesis